Phenylalanine metabolism in Clostridioides difficile CD196
Subsystem of CD196_heme (qBioTurin/EpiCell_CDifficile), a genome-scale metabolic model of Clostridioides difficile CD196. It holds 5 reactions and 4 genes.
The model file names no subsystems; reactions are grouped by the subsystem or pathway that their identifiers have in BiGG, VMH, KEGG or MetaCyc, so a group may be only a fragment of its pathway.

- Oxaloacetate + L-Arogenate <-> L-aspartate(1-) + Prephenate in the cytosol. L-arogenate:2-oxoglutarate aminotransferase, encoded by 645462.11.peg.2193 or 645462.11.peg.2365 or 645462.11.peg.2499 or 645462.11.peg.2834.
- CoA + ATP + phenylacetate <-> AMP + Diphosphate + phenylacetyl-CoA(4-) in the cytosol. phenylacetate-CoA ligase, no gene assigned.
- Phenyllactate -> H2O + trans-Cinnamate in the cytosol. Phenyllactate dehydratase, no gene assigned.
- Reduced ferredoxin + trans-Cinnamate <-> Oxidized ferredoxin + Phenylpropanoate in the cytosol. Cinnamate reductase, no gene assigned.
- NAD+ + Phenyllactate <-> H+ + NADH + keto-phenylpyruvate in the cytosol. Phenyllactate oxidoreductase, no gene assigned.

Genes: 645462.11.peg.2193, 645462.11.peg.2365, 645462.11.peg.2499, 645462.11.peg.2834